A KEGG organism pathway
Organism: Thalassiosira pseudonana (Eukaryotes > Protists > Stramenopiles > Diatoms)
Genes are placed on KEGG's reference pathway by orthology. The organism may not use every step.

[Reactions]
6-Hydroxyhexanoic acid => Adipate semialdehyde. 6-Hydroxyhexanoic acid + NADP+ <=> Adipate semialdehyde + NADPH + H+ (R05231, EC 1.1.1.2). Catalysed by alcohol dehydrogenase (NADP+): THAPSDRAFT_40021.
1-Hydroxymethylnaphthalene => 1-Naphthaldehyde. 1-Hydroxymethylnaphthalene + NAD+ <=> 1-Naphthaldehyde + NADH + H+ (R06917, EC 1.1.1.1). Catalysed by alcohol dehydrogenase: ADH1 (THAPSDRAFT_1394); S-(hydroxymethyl)glutathione dehydrogenase / alcohol dehydrogenase: THAPSDRAFT_26523.
(2-Naphthyl)methanol => 2-Naphthaldehyde. (2-Naphthyl)methanol + NAD+ <=> 2-Naphthaldehyde + NADH + H+ (R06927, EC 1.1.1.1). Catalysed by alcohol dehydrogenase: ADH1; S-(hydroxymethyl)glutathione dehydrogenase / alcohol dehydrogenase: THAPSDRAFT_26523.

Name of this pathway: Degradation of aromatic compounds - Thalassiosira pseudonana
KEGG pathway tps01220
Class: Pathway map
